Methane metabolism in Bacillus subtilis subsp. subtilis str. 168
Subsystem of Bacillus subtilis subsp. subtilis str. 168 SEED model (ModelSEED/ProjectNotebooks), a genome-scale metabolic model of Bacillus subtilis subsp. subtilis str. 168. It holds 3 reactions and 3 genes.
The model file names no subsystems; reactions are grouped by the subsystem or pathway that their identifiers have in BiGG, VMH, KEGG or MetaCyc, so a group may be only a fragment of its pathway.

1. ATP:D-fructose-6-phosphate 1-phosphotransferase (rxn00545), EC 2.7.1.11
   ATP + D-fructose-6-phosphate → ADP + D-fructose-1,6-bisphosphate  (cytosol)
   Genes: peg.2922

2. D-Fructose-1,6-bisphosphate 1-phosphohydrolase (rxn00549), EC 3.1.3.11
   H2O + D-fructose-1,6-bisphosphate → Phosphate + H+ + D-fructose-6-phosphate  (cytosol)
   Genes: peg.4025

3. D-Fructose-1,6-bisphosphate D-glyceraldehyde-3-phosphate-lyase (rxn00786), EC 4.1.2.13
   D-fructose-1,6-bisphosphate ⇌ Glycerone-phosphate + Glyceraldehyde3-phosphate  (cytosol)
   Genes: peg.3719